iCre1355_hetero (FarukEfe/McMasterU-iGEM-2025-Modelling): Glycerolipid metabolism (part 2 of 4)
Organism: Chlamydomonas reinhardtii
348 reactions and 65 genes.

reaction | equation | compartment | EC | gene rule | PMID
TAGAH18111Z1819Z180: triacylglycerol acylhydrolase (18:1(11Z)/18:1(9Z)/18:0) | Triacylglycerol (18:1(11Z)/18:1(9Z)/18:0) + H2O -> 1,2-Diacyl-sn-glycerol (1-(11Z)-octadecenoyl,2-(9Z)-octadecenoyl, 18:1(11Z)/18:1(9Z)) + octadecanoate (n-C18:0) + H+ | cytosol | - | Cre01.g002400.t1.1 or Cre03.g144524.t1.1 or Cre14.g611552.t1.1 or Cre14.g615550.t1.1 or Cre09.g391986.t1.1 or Cre03.g193500.t1.2 or Cre05.g234801.t1.1 or Cre06.g275150.t1.2 or Cre07.g325150.t1.1 or Cre12.g541352.t1.1 or Cre12.g541352.t2.1 or Cre12.g498750.t1.1 or Cre17.g698600.t1.1 or Cre17.g699100.t1.1 or Cre07.g322900.t1.1 | -
ACOADAGAT18111Z1819Z18111Z: acyl-CoA: diacylglycerol acyltransferase (18:1(11Z)) | 1,2-Diacyl-sn-glycerol (1-(11Z)-octadecenoyl,2-(9Z)-octadecenoyl, 18:1(11Z)/18:1(9Z)) + (11Z)-octadecenoyl-coa -> Triacylglycerol (18:1(11Z)/18:1(9Z)/18:1(11Z)) + CoA | cytosol | - | Cre01.g045903.t1.1 or Cre12.g557750.t1.1 or Cre03.g205050.t1.2 or Cre09.g386912.t1.1 or Cre06.g299050.t1.2 or Cre02.g079050.t1.1 | -
TAGAH18111Z1819Z18111Z: triacylglycerol acylhydrolase (18:1(11Z)/18:1(9Z)/18:1(11Z)) | Triacylglycerol (18:1(11Z)/18:1(9Z)/18:1(11Z)) + H2O -> 1,2-Diacyl-sn-glycerol (1-(11Z)-octadecenoyl,2-(9Z)-octadecenoyl, 18:1(11Z)/18:1(9Z)) + octadecenoate (18:1(11Z)) + H+ | cytosol | - | Cre01.g002400.t1.1 or Cre03.g144524.t1.1 or Cre14.g611552.t1.1 or Cre14.g615550.t1.1 or Cre09.g391986.t1.1 or Cre03.g193500.t1.2 or Cre05.g234801.t1.1 or Cre06.g275150.t1.2 or Cre07.g325150.t1.1 or Cre12.g541352.t1.1 or Cre12.g541352.t2.1 or Cre12.g498750.t1.1 or Cre17.g698600.t1.1 or Cre17.g699100.t1.1 or Cre07.g322900.t1.1 | -
ACOADAGAT18111Z1819Z1819Z: acyl-CoA: diacylglycerol acyltransferase (18:1(9Z)) | 1,2-Diacyl-sn-glycerol (1-(11Z)-octadecenoyl,2-(9Z)-octadecenoyl, 18:1(11Z)/18:1(9Z)) + (9Z)-octadecenoyl-coa -> Triacylglycerol (18:1(11Z)/18:1(9Z)/18:1(9Z)) + CoA | cytosol | - | Cre01.g045903.t1.1 or Cre12.g557750.t1.1 or Cre03.g205050.t1.2 or Cre09.g386912.t1.1 or Cre06.g299050.t1.2 or Cre02.g079050.t1.1 | -
TAGAH18111Z1819Z1819Z: triacylglycerol acylhydrolase (18:1(11Z)/18:1(9Z)/18:1(9Z)) | Triacylglycerol (18:1(11Z)/18:1(9Z)/18:1(9Z)) + H2O -> 1,2-Diacyl-sn-glycerol (1-(11Z)-octadecenoyl,2-(9Z)-octadecenoyl, 18:1(11Z)/18:1(9Z)) + octadecenoate (18:1(9Z)) + H+ | cytosol | - | Cre01.g002400.t1.1 or Cre03.g144524.t1.1 or Cre14.g611552.t1.1 or Cre14.g615550.t1.1 or Cre09.g391986.t1.1 or Cre03.g193500.t1.2 or Cre05.g234801.t1.1 or Cre06.g275150.t1.2 or Cre07.g325150.t1.1 or Cre12.g541352.t1.1 or Cre12.g541352.t2.1 or Cre12.g498750.t1.1 or Cre17.g698600.t1.1 or Cre17.g699100.t1.1 or Cre07.g322900.t1.1 | -
ACOADAGAT18111Z1819Z1835Z9Z12Z: acyl-CoA: diacylglycerol acyltransferase (18:3(5Z,9Z,12Z)) | 1,2-Diacyl-sn-glycerol (1-(11Z)-octadecenoyl,2-(9Z)-octadecenoyl, 18:1(11Z)/18:1(9Z)) + pinolenyl-coa -> Triacylglycerol (18:1(11Z)/18:1(9Z)/18:3(5Z,9Z,12Z)) + CoA | cytosol | - | Cre01.g045903.t1.1 or Cre12.g557750.t1.1 or Cre03.g205050.t1.2 or Cre09.g386912.t1.1 or Cre06.g299050.t1.2 or Cre02.g079050.t1.1 | -
TAGAH18111Z1819Z1835Z9Z12Z: triacylglycerol acylhydrolase (18:1(11Z)/18:1(9Z)/18:3(5Z,9Z,12Z)) | Triacylglycerol (18:1(11Z)/18:1(9Z)/18:3(5Z,9Z,12Z)) + H2O -> 1,2-Diacyl-sn-glycerol (1-(11Z)-octadecenoyl,2-(9Z)-octadecenoyl, 18:1(11Z)/18:1(9Z)) + pinolenic acid (18:3(5Z,9Z,12Z)) + H+ | cytosol | - | Cre01.g002400.t1.1 or Cre03.g144524.t1.1 or Cre14.g611552.t1.1 or Cre14.g615550.t1.1 or Cre09.g391986.t1.1 or Cre03.g193500.t1.2 or Cre05.g234801.t1.1 or Cre06.g275150.t1.2 or Cre07.g325150.t1.1 or Cre12.g541352.t1.1 or Cre12.g541352.t2.1 or Cre12.g498750.t1.1 or Cre17.g698600.t1.1 or Cre17.g699100.t1.1 or Cre07.g322900.t1.1 | -
ACOADAGAT18111Z1819Z1845Z9Z12Z15Z: acyl-CoA: diacylglycerol acyltransferase (18:4(5Z,9Z,12Z,15Z)) | 1,2-Diacyl-sn-glycerol (1-(11Z)-octadecenoyl,2-(9Z)-octadecenoyl, 18:1(11Z)/18:1(9Z)) + coniferonyl-coa -> Triacylglycerol (18:1(11Z)/18:1(9Z)/18:4(5Z,9Z,12Z,15Z)) + CoA | cytosol | - | Cre01.g045903.t1.1 or Cre12.g557750.t1.1 or Cre03.g205050.t1.2 or Cre09.g386912.t1.1 or Cre06.g299050.t1.2 or Cre02.g079050.t1.1 | -
TAGAH18111Z1819Z1845Z9Z12Z15Z: triacylglycerol acylhydrolase (18:1(11Z)/18:1(9Z)/18:4(5Z,9Z,12Z,15Z)) | Triacylglycerol (18:1(11Z)/18:1(9Z)/18:4(5Z,9Z,12Z,15Z)) + H2O -> 1,2-Diacyl-sn-glycerol (1-(11Z)-octadecenoyl,2-(9Z)-octadecenoyl, 18:1(11Z)/18:1(9Z)) + coniferonic acid (18:4(5Z,9Z,12Z,15Z)) | cytosol | - | Cre01.g002400.t1.1 or Cre03.g144524.t1.1 or Cre14.g611552.t1.1 or Cre14.g615550.t1.1 or Cre09.g391986.t1.1 or Cre03.g193500.t1.2 or Cre05.g234801.t1.1 or Cre06.g275150.t1.2 or Cre07.g325150.t1.1 or Cre12.g541352.t1.1 or Cre12.g541352.t2.1 or Cre12.g498750.t1.1 or Cre17.g698600.t1.1 or Cre17.g699100.t1.1 or Cre07.g322900.t1.1 | -
ACPT18111Z1819Z: betaine lipid synthase (3-amino-3-carboxypropyltransferase) (18:1(11Z)/18:1(9Z)) | 1,2-Diacyl-sn-glycerol (1-(11Z)-octadecenoyl,2-(9Z)-octadecenoyl, 18:1(11Z)/18:1(9Z)) + S-Adenosyl-L-methionine -> diacylglycerolhomoserine (18:1(11Z)/18:1(9Z)) + 5-Methylthioadenosine + H+ | cytosol | - | Cre07.g324200.t1.2 | -
TM18111Z1819Z: betaine lipid synthase (trimethylase) (18:1(11Z)/18:1(9Z)) | diacylglycerolhomoserine (18:1(11Z)/18:1(9Z)) + 3 S-Adenosyl-L-methionine -> diacylglyceryl-N,N,N-trimethylhomoserine (18:1(11Z)/18:1(9Z)) + 3 S-Adenosyl-L-homocysteine + 3 H+ | cytosol | - | Cre07.g324200.t1.2 | -
DGTSDS18111Z1829Z12Z: oleate desaturase (18:1(11Z)/18:2(9Z,12Z)) (DGTS) | diacylglyceryl-N,N,N-trimethylhomoserine (18:1(11Z)/18:1(9Z)) + O2 + 2 NADH -> diacylglyceryl-N,N,N-trimethylhomoserine (18:1(11Z)/18:2(9Z,12Z)) + 2 H2O + 2 NAD+ | cytosol | - | Cre13.g590500.t1.1 or Cre17.g711150.t1.2 or Cre06.g288650.t1.2 | -
DGTSD5DS18111Z1835Z9Z12Z: delta5 desaturase (18:1(11Z)/18:3(5Z,9Z,12Z)) (DGTS) | diacylglyceryl-N,N,N-trimethylhomoserine (18:1(11Z)/18:2(9Z,12Z)) + O2 + 2 NADH -> diacylglyceryl-N,N,N-trimethylhomoserine (18:1(11Z)/18:3(5Z,9Z,12Z)) + 2 H2O + 2 NAD+ | cytosol | - | Cre10.g453600.t1.2 or Cre10.g453600.t2.1 or Cre13.g590500.t1.1 or Cre17.g711150.t1.2 or Cre06.g288650.t1.2 | -
DGTSDS18111Z1845Z9Z12Z15Z: linoleate desaturase (18:1(11Z)/18:4(5Z,9Z,12Z,15Z)) (DGTS) | diacylglyceryl-N,N,N-trimethylhomoserine (18:1(11Z)/18:3(5Z,9Z,12Z)) + O2 + 2 NADH -> diacylglyceryl-N,N,N-trimethylhomoserine (18:1(11Z)/18:4(5Z,9Z,12Z,15Z)) + 2 H2O + 2 NAD+ | cytosol | - | Cre01.g037600.t1.1 or Cre01.g037650.t1.2 or Cre01.g037700.t1.2 or Cre13.g590500.t1.1 or Cre17.g711150.t1.2 or Cre06.g288650.t1.2 | -
DAGAH18111Z1819Z: 1,2-diacyl-sn-glycerol acylhydrolase (18:1(11Z)/18:1(9Z)) | 1,2-Diacyl-sn-glycerol (1-(11Z)-octadecenoyl,2-(9Z)-octadecenoyl, 18:1(11Z)/18:1(9Z)) + H2O -> 1-monoacylglycerol (18:1(11Z)) + octadecenoate (18:1(9Z)) + H+ | cytosol | - | Cre01.g002400.t1.1 or Cre03.g144524.t1.1 or Cre14.g611552.t1.1 or Cre14.g615550.t1.1 or Cre09.g391986.t1.1 or Cre03.g193500.t1.2 or Cre05.g234801.t1.1 or Cre06.g275150.t1.2 or Cre07.g325150.t1.1 or Cre12.g541352.t1.1 or Cre12.g541352.t2.1 or Cre12.g498750.t1.1 or Cre17.g698600.t1.1 or Cre17.g699100.t1.1 or Cre07.g322900.t1.1 | -
DAGK18111Z1819Z: diacylglycerol kinase (18:1(11Z)/18:1(9Z)) | ATP + 1,2-Diacyl-sn-glycerol (1-(11Z)-octadecenoyl,2-(9Z)-octadecenoyl, 18:1(11Z)/18:1(9Z)) -> ADP + 1-(11Z)-octadecenoyl,2-(9Z)-octadecenoyl-sn-glycerol 3-phosphate + H+ | cytosol | - | Cre07.g312400.t1.1 or Cre07.g325550.t1.1 | -
PLDAGAT16018111Z1819Z3: phospholipid: diacylglycerol acyltransferase (18:1(9Z)) | 1-(11Z)-octadecenoyl,2-(9Z)-octadecenoyl-sn-glycerol 3-phosphate + 1,2-Diacyl-sn-glycerol (1-hexadecanoyl,2-(11Z)-octadecenoyl, 16:0/18:1(11Z)) -> 1-octadec-11-enoyl-sn-glycerol 3-phosphate + Triacylglycerol (16:0/18:1(11Z)/18:1(9Z)) | cytosol | - | Cre02.g106400.t1.1 | -
PLDAGAT1601819Z1819Z3: phospholipid: diacylglycerol acyltransferase (18:1(9Z)) | 1-(11Z)-octadecenoyl,2-(9Z)-octadecenoyl-sn-glycerol 3-phosphate + 1,2-Diacyl-sn-glycerol (1-hexadecanoyl,2-(9Z)-octadecenoyl, 16:0/18:1(9Z)) -> 1-octadec-11-enoyl-sn-glycerol 3-phosphate + Triacylglycerol (16:0/18:1(9Z)/18:1(9Z)) | cytosol | - | Cre02.g106400.t1.1 | -
PLDAGAT1801819Z1819Z3: phospholipid: diacylglycerol acyltransferase (18:1(9Z)) | 1-(11Z)-octadecenoyl,2-(9Z)-octadecenoyl-sn-glycerol 3-phosphate + 1,2-Diacyl-sn-glycerol (1-octadecanoyl,2-(9Z)-octadecenoyl, 18:0/18:1(9Z)) -> 1-octadec-11-enoyl-sn-glycerol 3-phosphate + Triacylglycerol (18:0/18:1(9Z)/18:1(9Z)) | cytosol | - | Cre02.g106400.t1.1 | -
PLDAGAT18111Z18111Z1819Z3: phospholipid: diacylglycerol acyltransferase (18:1(9Z)) | 1-(11Z)-octadecenoyl,2-(9Z)-octadecenoyl-sn-glycerol 3-phosphate + 1,2-Diacyl-sn-glycerol (1,2-di-(11Z)-octadecenoyl, 18:1(11Z)/18:1(11Z)) -> 1-octadec-11-enoyl-sn-glycerol 3-phosphate + Triacylglycerol (18:1(11Z)/18:1(11Z)/18:1(9Z)) | cytosol | - | Cre02.g106400.t1.1 | -
PLDAGAT18111Z1819Z1819Z3: phospholipid: diacylglycerol acyltransferase (18:1(9Z)) | 1-(11Z)-octadecenoyl,2-(9Z)-octadecenoyl-sn-glycerol 3-phosphate + 1,2-Diacyl-sn-glycerol (1-(11Z)-octadecenoyl,2-(9Z)-octadecenoyl, 18:1(11Z)/18:1(9Z)) -> 1-octadec-11-enoyl-sn-glycerol 3-phosphate + Triacylglycerol (18:1(11Z)/18:1(9Z)/18:1(9Z)) | cytosol | - | Cre02.g106400.t1.1 | -
PLDAGAT1819Z18111Z1819Z3: phospholipid: diacylglycerol acyltransferase (18:1(9Z)) | 1-(11Z)-octadecenoyl,2-(9Z)-octadecenoyl-sn-glycerol 3-phosphate + 1,2-Diacyl-sn-glycerol (1-(9Z)-octadecenoyl,2-(11Z)-octadecenoyl, 18:1(9Z)/18:1(11Z)) -> 1-octadec-11-enoyl-sn-glycerol 3-phosphate + Triacylglycerol (18:1(9Z)/18:1(11Z)/18:1(9Z)) | cytosol | - | Cre02.g106400.t1.1 | -
TAGAH1819Z18111Z1819Z: triacylglycerol acylhydrolase (18:1(9Z)/18:1(11Z)/18:1(9Z)) | Triacylglycerol (18:1(9Z)/18:1(11Z)/18:1(9Z)) + H2O -> 1,2-Diacyl-sn-glycerol (1-(9Z)-octadecenoyl,2-(11Z)-octadecenoyl, 18:1(9Z)/18:1(11Z)) + octadecenoate (18:1(9Z)) + H+ | cytosol | - | Cre01.g002400.t1.1 or Cre03.g144524.t1.1 or Cre14.g611552.t1.1 or Cre14.g615550.t1.1 or Cre09.g391986.t1.1 or Cre03.g193500.t1.2 or Cre05.g234801.t1.1 or Cre06.g275150.t1.2 or Cre07.g325150.t1.1 or Cre12.g541352.t1.1 or Cre12.g541352.t2.1 or Cre12.g498750.t1.1 or Cre17.g698600.t1.1 or Cre17.g699100.t1.1 or Cre07.g322900.t1.1 | -
ACOADAGAT1819Z18111Z160: acyl-CoA: diacylglycerol acyltransferase (16:0) | 1,2-Diacyl-sn-glycerol (1-(9Z)-octadecenoyl,2-(11Z)-octadecenoyl, 18:1(9Z)/18:1(11Z)) + Palmitoyl-CoA (n-C16:0CoA) -> Triacylglycerol (18:1(9Z)/18:1(11Z)/16:0) + CoA | cytosol | - | Cre01.g045903.t1.1 or Cre12.g557750.t1.1 or Cre03.g205050.t1.2 or Cre09.g386912.t1.1 or Cre06.g299050.t1.2 or Cre02.g079050.t1.1 | -
TAGAH1819Z18111Z160: triacylglycerol acylhydrolase (18:1(9Z)/18:1(11Z)/16:0) | Triacylglycerol (18:1(9Z)/18:1(11Z)/16:0) + H2O -> 1,2-Diacyl-sn-glycerol (1-(9Z)-octadecenoyl,2-(11Z)-octadecenoyl, 18:1(9Z)/18:1(11Z)) + Hexadecanoate (n-C16:0) + H+ | cytosol | - | Cre01.g002400.t1.1 or Cre03.g144524.t1.1 or Cre14.g611552.t1.1 or Cre14.g615550.t1.1 or Cre09.g391986.t1.1 or Cre03.g193500.t1.2 or Cre05.g234801.t1.1 or Cre06.g275150.t1.2 or Cre07.g325150.t1.1 or Cre12.g541352.t1.1 or Cre12.g541352.t2.1 or Cre12.g498750.t1.1 or Cre17.g698600.t1.1 or Cre17.g699100.t1.1 or Cre07.g322900.t1.1 | -
ACOADAGAT1819Z18111Z180: acyl-CoA: diacylglycerol acyltransferase (18:0) | 1,2-Diacyl-sn-glycerol (1-(9Z)-octadecenoyl,2-(11Z)-octadecenoyl, 18:1(9Z)/18:1(11Z)) + octadecanoyl-coa -> Triacylglycerol (18:1(9Z)/18:1(11Z)/18:0) + CoA | cytosol | - | Cre01.g045903.t1.1 or Cre12.g557750.t1.1 or Cre03.g205050.t1.2 or Cre09.g386912.t1.1 or Cre06.g299050.t1.2 or Cre02.g079050.t1.1 | -
TAGAH1819Z18111Z180: triacylglycerol acylhydrolase (18:1(9Z)/18:1(11Z)/18:0) | Triacylglycerol (18:1(9Z)/18:1(11Z)/18:0) + H2O -> 1,2-Diacyl-sn-glycerol (1-(9Z)-octadecenoyl,2-(11Z)-octadecenoyl, 18:1(9Z)/18:1(11Z)) + octadecanoate (n-C18:0) + H+ | cytosol | - | Cre01.g002400.t1.1 or Cre03.g144524.t1.1 or Cre14.g611552.t1.1 or Cre14.g615550.t1.1 or Cre09.g391986.t1.1 or Cre03.g193500.t1.2 or Cre05.g234801.t1.1 or Cre06.g275150.t1.2 or Cre07.g325150.t1.1 or Cre12.g541352.t1.1 or Cre12.g541352.t2.1 or Cre12.g498750.t1.1 or Cre17.g698600.t1.1 or Cre17.g699100.t1.1 or Cre07.g322900.t1.1 | -
ACOADAGAT1819Z18111Z18111Z: acyl-CoA: diacylglycerol acyltransferase (18:1(11Z)) | 1,2-Diacyl-sn-glycerol (1-(9Z)-octadecenoyl,2-(11Z)-octadecenoyl, 18:1(9Z)/18:1(11Z)) + (11Z)-octadecenoyl-coa -> Triacylglycerol (18:1(9Z)/18:1(11Z)/18:1(11Z)) + CoA | cytosol | - | Cre01.g045903.t1.1 or Cre12.g557750.t1.1 or Cre03.g205050.t1.2 or Cre09.g386912.t1.1 or Cre06.g299050.t1.2 or Cre02.g079050.t1.1 | -
TAGAH1819Z18111Z18111Z: triacylglycerol acylhydrolase (18:1(9Z)/18:1(11Z)/18:1(11Z)) | Triacylglycerol (18:1(9Z)/18:1(11Z)/18:1(11Z)) + H2O -> 1,2-Diacyl-sn-glycerol (1-(9Z)-octadecenoyl,2-(11Z)-octadecenoyl, 18:1(9Z)/18:1(11Z)) + octadecenoate (18:1(11Z)) + H+ | cytosol | - | Cre01.g002400.t1.1 or Cre03.g144524.t1.1 or Cre14.g611552.t1.1 or Cre14.g615550.t1.1 or Cre09.g391986.t1.1 or Cre03.g193500.t1.2 or Cre05.g234801.t1.1 or Cre06.g275150.t1.2 or Cre07.g325150.t1.1 or Cre12.g541352.t1.1 or Cre12.g541352.t2.1 or Cre12.g498750.t1.1 or Cre17.g698600.t1.1 or Cre17.g699100.t1.1 or Cre07.g322900.t1.1 | -
ACOADAGAT1819Z18111Z1819Z: acyl-CoA: diacylglycerol acyltransferase (18:1(9Z)) | 1,2-Diacyl-sn-glycerol (1-(9Z)-octadecenoyl,2-(11Z)-octadecenoyl, 18:1(9Z)/18:1(11Z)) + (9Z)-octadecenoyl-coa -> Triacylglycerol (18:1(9Z)/18:1(11Z)/18:1(9Z)) + CoA | cytosol | - | Cre01.g045903.t1.1 or Cre12.g557750.t1.1 or Cre03.g205050.t1.2 or Cre09.g386912.t1.1 or Cre06.g299050.t1.2 or Cre02.g079050.t1.1 | -
ACOADAGAT1819Z18111Z1835Z9Z12Z: acyl-CoA: diacylglycerol acyltransferase (18:3(5Z,9Z,12Z)) | 1,2-Diacyl-sn-glycerol (1-(9Z)-octadecenoyl,2-(11Z)-octadecenoyl, 18:1(9Z)/18:1(11Z)) + pinolenyl-coa -> Triacylglycerol (18:1(9Z)/18:1(11Z)/18:3(5Z,9Z,12Z)) + CoA | cytosol | - | Cre01.g045903.t1.1 or Cre12.g557750.t1.1 or Cre03.g205050.t1.2 or Cre09.g386912.t1.1 or Cre06.g299050.t1.2 or Cre02.g079050.t1.1 | -
TAGAH1819Z18111Z1835Z9Z12Z: triacylglycerol acylhydrolase (18:1(9Z)/18:1(11Z)/18:3(5Z,9Z,12Z)) | Triacylglycerol (18:1(9Z)/18:1(11Z)/18:3(5Z,9Z,12Z)) + H2O -> 1,2-Diacyl-sn-glycerol (1-(9Z)-octadecenoyl,2-(11Z)-octadecenoyl, 18:1(9Z)/18:1(11Z)) + pinolenic acid (18:3(5Z,9Z,12Z)) + H+ | cytosol | - | Cre01.g002400.t1.1 or Cre03.g144524.t1.1 or Cre14.g611552.t1.1 or Cre14.g615550.t1.1 or Cre09.g391986.t1.1 or Cre03.g193500.t1.2 or Cre05.g234801.t1.1 or Cre06.g275150.t1.2 or Cre07.g325150.t1.1 or Cre12.g541352.t1.1 or Cre12.g541352.t2.1 or Cre12.g498750.t1.1 or Cre17.g698600.t1.1 or Cre17.g699100.t1.1 or Cre07.g322900.t1.1 | -
ACOADAGAT1819Z18111Z1845Z9Z12Z15Z: acyl-CoA: diacylglycerol acyltransferase (18:4(5Z,9Z,12Z,15Z)) | 1,2-Diacyl-sn-glycerol (1-(9Z)-octadecenoyl,2-(11Z)-octadecenoyl, 18:1(9Z)/18:1(11Z)) + coniferonyl-coa -> Triacylglycerol (18:1(9Z)/18:1(11Z)/18:4(5Z,9Z,12Z,15Z)) + CoA | cytosol | - | Cre01.g045903.t1.1 or Cre12.g557750.t1.1 or Cre03.g205050.t1.2 or Cre09.g386912.t1.1 or Cre06.g299050.t1.2 or Cre02.g079050.t1.1 | -
TAGAH1819Z18111Z1845Z9Z12Z15Z: triacylglycerol acylhydrolase (18:1(9Z)/18:1(11Z)/18:4(5Z,9Z,12Z,15Z)) | Triacylglycerol (18:1(9Z)/18:1(11Z)/18:4(5Z,9Z,12Z,15Z)) + H2O -> 1,2-Diacyl-sn-glycerol (1-(9Z)-octadecenoyl,2-(11Z)-octadecenoyl, 18:1(9Z)/18:1(11Z)) + coniferonic acid (18:4(5Z,9Z,12Z,15Z)) | cytosol | - | Cre01.g002400.t1.1 or Cre03.g144524.t1.1 or Cre14.g611552.t1.1 or Cre14.g615550.t1.1 or Cre09.g391986.t1.1 or Cre03.g193500.t1.2 or Cre05.g234801.t1.1 or Cre06.g275150.t1.2 or Cre07.g325150.t1.1 or Cre12.g541352.t1.1 or Cre12.g541352.t2.1 or Cre12.g498750.t1.1 or Cre17.g698600.t1.1 or Cre17.g699100.t1.1 or Cre07.g322900.t1.1 | -
ACPT1819Z18111Z: betaine lipid synthase (3-amino-3-carboxypropyltransferase) (18:1(9Z)/18:1(11Z)) | 1,2-Diacyl-sn-glycerol (1-(9Z)-octadecenoyl,2-(11Z)-octadecenoyl, 18:1(9Z)/18:1(11Z)) + S-Adenosyl-L-methionine -> diacylglycerolhomoserine (18:1(9Z)/18:1(11Z)) + 5-Methylthioadenosine + H+ | cytosol | - | Cre07.g324200.t1.2 | -
TM1819Z18111Z: betaine lipid synthase (trimethylase) (18:1(9Z)/18:1(11Z)) | diacylglycerolhomoserine (18:1(9Z)/18:1(11Z)) + 3 S-Adenosyl-L-methionine -> diacylglyceryl-N,N,N-trimethylhomoserine (18:1(9Z)/18:1(11Z)) + 3 S-Adenosyl-L-homocysteine + 3 H+ | cytosol | - | Cre07.g324200.t1.2 | -
DGTSDS1829Z12Z18111Z: oleate desaturase (18:2(9Z,12Z)/18:1(11Z)) | diacylglyceryl-N,N,N-trimethylhomoserine (18:1(9Z)/18:1(11Z)) + O2 + 2 NADH -> diacylglyceryl-N,N,N-trimethylhomoserine (18:2(9Z,12Z)/18:1(11Z)) + 2 H2O + 2 NAD+ | cytosol | - | Cre13.g590500.t1.1 or Cre17.g711150.t1.2 or Cre06.g288650.t1.2 | -
DGTSDS1839Z12Z15Z18111Z: linoleate desaturase (18:3(9Z,12Z,15Z)/18:1(11Z)) | diacylglyceryl-N,N,N-trimethylhomoserine (18:2(9Z,12Z)/18:1(11Z)) + O2 + 2 NADH -> diacylglyceryl-N,N,N-trimethylhomoserine (18:3(9Z,12Z,15Z)/18:1(11Z)) + 2 H2O + 2 NAD+ | cytosol | - | Cre01.g037600.t1.1 or Cre01.g037650.t1.2 or Cre01.g037700.t1.2 or Cre13.g590500.t1.1 or Cre17.g711150.t1.2 or Cre06.g288650.t1.2 | -
DAGAH1819Z18111Z: 1,2-diacyl-sn-glycerol acylhydrolase (18:1(9Z)/18:1(11Z)) | 1,2-Diacyl-sn-glycerol (1-(9Z)-octadecenoyl,2-(11Z)-octadecenoyl, 18:1(9Z)/18:1(11Z)) + H2O -> 1-monoacylglycerol (18:1(9Z)) + octadecenoate (18:1(11Z)) + H+ | cytosol | - | Cre01.g002400.t1.1 or Cre03.g144524.t1.1 or Cre14.g611552.t1.1 or Cre14.g615550.t1.1 or Cre09.g391986.t1.1 or Cre03.g193500.t1.2 or Cre05.g234801.t1.1 or Cre06.g275150.t1.2 or Cre07.g325150.t1.1 or Cre12.g541352.t1.1 or Cre12.g541352.t2.1 or Cre12.g498750.t1.1 or Cre17.g698600.t1.1 or Cre17.g699100.t1.1 or Cre07.g322900.t1.1 | -
MAGAH1819Z: 1-acylglycerol acylhydrolase (18:1(9Z)) | 1-monoacylglycerol (18:1(9Z)) + H2O -> Glycerol + octadecenoate (18:1(9Z)) + H+ | cytosol | - | Cre01.g028250.t1.2 or Cre01.g038900.t1.1 | -
DAGK1819Z18111Z: diacylglycerol kinase (18:1(9Z)/18:1(11Z)) | ATP + 1,2-Diacyl-sn-glycerol (1-(9Z)-octadecenoyl,2-(11Z)-octadecenoyl, 18:1(9Z)/18:1(11Z)) -> ADP + 1-(9Z)-octadecenoyl,2-(11Z)-octadecenoyl-sn-glycerol 3-phosphate + H+ | cytosol | - | Cre07.g312400.t1.1 or Cre07.g325550.t1.1 | -
PAPA1819Z18111Z: phosphatidate phosphatase (18:1(9Z)/18:1(11Z)) | 1-(9Z)-octadecenoyl,2-(11Z)-octadecenoyl-sn-glycerol 3-phosphate + H2O -> 1,2-Diacyl-sn-glycerol (1-(9Z)-octadecenoyl,2-(11Z)-octadecenoyl, 18:1(9Z)/18:1(11Z)) + Phosphate | cytosol | - | - | -
PLDAGAT1819Z18111Z1601: phospholipid: diacylglycerol acyltransferase (16:0) | 1-(11Z)-octadecenoyl,2-hexadecanoyl-sn-glycerol 3-phosphate + 1,2-Diacyl-sn-glycerol (1-(9Z)-octadecenoyl,2-(11Z)-octadecenoyl, 18:1(9Z)/18:1(11Z)) -> 1-octadec-11-enoyl-sn-glycerol 3-phosphate + Triacylglycerol (18:1(9Z)/18:1(11Z)/16:0) | cytosol | - | Cre02.g106400.t1.1 | -
PLDAGAT1819Z18111Z1602: phospholipid: diacylglycerol acyltransferase (16:0) | 1-(9Z)-octadecenoyl,2-hexadecanoyl-sn-glycerol 3-phosphate + 1,2-Diacyl-sn-glycerol (1-(9Z)-octadecenoyl,2-(11Z)-octadecenoyl, 18:1(9Z)/18:1(11Z)) -> 1-octadec-9-enoyl-sn-glycerol 3-phosphate + Triacylglycerol (18:1(9Z)/18:1(11Z)/16:0) | cytosol | - | Cre02.g106400.t1.1 | -
AGPATCOA1819Z160: 1-octadec-9-enoyl-sn-glycerol 3-phosphateO-acyltransferase (n-C16:0) (CoA substrate) | 1-octadec-9-enoyl-sn-glycerol 3-phosphate + Palmitoyl-CoA (n-C16:0CoA) -> CoA + 1-(9Z)-octadecenoyl,2-hexadecanoyl-sn-glycerol 3-phosphate | cytosol | - | Cre09.g398289.t1.1 | -
PLDAGAT16018111Z1602: phospholipid: diacylglycerol acyltransferase (16:0) | 1-(9Z)-octadecenoyl,2-hexadecanoyl-sn-glycerol 3-phosphate + 1,2-Diacyl-sn-glycerol (1-hexadecanoyl,2-(11Z)-octadecenoyl, 16:0/18:1(11Z)) -> 1-octadec-9-enoyl-sn-glycerol 3-phosphate + Triacylglycerol (16:0/18:1(11Z)/16:0) | cytosol | - | Cre02.g106400.t1.1 | -
AGPATCOA1819Z18111Z: 1-octadec-9-enoyl-sn-glycerol 3-phosphateO-acyltransferase ((11Z)-C18:1) (CoA substrate) | 1-octadec-9-enoyl-sn-glycerol 3-phosphate + (11Z)-octadecenoyl-coa -> CoA + 1-(9Z)-octadecenoyl,2-(11Z)-octadecenoyl-sn-glycerol 3-phosphate | cytosol | - | Cre09.g398289.t1.1 | -
PLDAGAT16018111Z18111Z3: phospholipid: diacylglycerol acyltransferase (18:1(11Z)) | 1-(9Z)-octadecenoyl,2-(11Z)-octadecenoyl-sn-glycerol 3-phosphate + 1,2-Diacyl-sn-glycerol (1-hexadecanoyl,2-(11Z)-octadecenoyl, 16:0/18:1(11Z)) -> 1-octadec-9-enoyl-sn-glycerol 3-phosphate + Triacylglycerol (16:0/18:1(11Z)/18:1(11Z)) | cytosol | - | Cre02.g106400.t1.1 | -
AGPATCOA1819Z1819Z: 1-octadec-9-enoyl-sn-glycerol 3-phosphateO-acyltransferase ((9Z)-C18:1) (CoA substrate) | 1-octadec-9-enoyl-sn-glycerol 3-phosphate + (9Z)-octadecenoyl-coa -> CoA + 1,2-di-(9Z)-octadecenoyl-sn-glycerol 3-phosphate | cytosol | - | Cre09.g398289.t1.1 | -
PAPA1819Z1819Z: phosphatidate phosphatase (18:1(9Z)/18:1(9Z)) | 1,2-di-(9Z)-octadecenoyl-sn-glycerol 3-phosphate + H2O -> 1,2-Diacyl-sn-glycerol (1,2-di-(9Z)-octadecenoyl, 18:1(9Z)/18:1(9Z)) + Phosphate | cytosol | - | - | -
ACOADAGAT1819Z1819Z160: acyl-CoA: diacylglycerol acyltransferase (16:0) | 1,2-Diacyl-sn-glycerol (1,2-di-(9Z)-octadecenoyl, 18:1(9Z)/18:1(9Z)) + Palmitoyl-CoA (n-C16:0CoA) -> Triacylglycerol (18:1(9Z)/18:1(9Z)/16:0) + CoA | cytosol | - | Cre01.g045903.t1.1 or Cre12.g557750.t1.1 or Cre03.g205050.t1.2 or Cre09.g386912.t1.1 or Cre06.g299050.t1.2 or Cre02.g079050.t1.1 | -
TAGAH1819Z1819Z160: triacylglycerol acylhydrolase (18:1(9Z)/18:1(9Z)/16:0) | Triacylglycerol (18:1(9Z)/18:1(9Z)/16:0) + H2O -> 1,2-Diacyl-sn-glycerol (1,2-di-(9Z)-octadecenoyl, 18:1(9Z)/18:1(9Z)) + Hexadecanoate (n-C16:0) + H+ | cytosol | - | Cre01.g002400.t1.1 or Cre03.g144524.t1.1 or Cre14.g611552.t1.1 or Cre14.g615550.t1.1 or Cre09.g391986.t1.1 or Cre03.g193500.t1.2 or Cre05.g234801.t1.1 or Cre06.g275150.t1.2 or Cre07.g325150.t1.1 or Cre12.g541352.t1.1 or Cre12.g541352.t2.1 or Cre12.g498750.t1.1 or Cre17.g698600.t1.1 or Cre17.g699100.t1.1 or Cre07.g322900.t1.1 | -
ACOADAGAT1819Z1819Z180: acyl-CoA: diacylglycerol acyltransferase (18:0) | 1,2-Diacyl-sn-glycerol (1,2-di-(9Z)-octadecenoyl, 18:1(9Z)/18:1(9Z)) + octadecanoyl-coa -> Triacylglycerol (18:1(9Z)/18:1(9Z)/18:0) + CoA | cytosol | - | Cre01.g045903.t1.1 or Cre12.g557750.t1.1 or Cre03.g205050.t1.2 or Cre09.g386912.t1.1 or Cre06.g299050.t1.2 or Cre02.g079050.t1.1 | -
TAGAH1819Z1819Z180: triacylglycerol acylhydrolase (18:1(9Z)/18:1(9Z)/18:0) | Triacylglycerol (18:1(9Z)/18:1(9Z)/18:0) + H2O -> 1,2-Diacyl-sn-glycerol (1,2-di-(9Z)-octadecenoyl, 18:1(9Z)/18:1(9Z)) + octadecanoate (n-C18:0) + H+ | cytosol | - | Cre01.g002400.t1.1 or Cre03.g144524.t1.1 or Cre14.g611552.t1.1 or Cre14.g615550.t1.1 or Cre09.g391986.t1.1 or Cre03.g193500.t1.2 or Cre05.g234801.t1.1 or Cre06.g275150.t1.2 or Cre07.g325150.t1.1 or Cre12.g541352.t1.1 or Cre12.g541352.t2.1 or Cre12.g498750.t1.1 or Cre17.g698600.t1.1 or Cre17.g699100.t1.1 or Cre07.g322900.t1.1 | -
ACOADAGAT1819Z1819Z18111Z: acyl-CoA: diacylglycerol acyltransferase (18:1(11Z)) | 1,2-Diacyl-sn-glycerol (1,2-di-(9Z)-octadecenoyl, 18:1(9Z)/18:1(9Z)) + (11Z)-octadecenoyl-coa -> Triacylglycerol (18:1(9Z)/18:1(9Z)/18:1(11Z)) + CoA | cytosol | - | Cre01.g045903.t1.1 or Cre12.g557750.t1.1 or Cre03.g205050.t1.2 or Cre09.g386912.t1.1 or Cre06.g299050.t1.2 or Cre02.g079050.t1.1 | -
TAGAH1819Z1819Z18111Z: triacylglycerol acylhydrolase (18:1(9Z)/18:1(9Z)/18:1(11Z)) | Triacylglycerol (18:1(9Z)/18:1(9Z)/18:1(11Z)) + H2O -> 1,2-Diacyl-sn-glycerol (1,2-di-(9Z)-octadecenoyl, 18:1(9Z)/18:1(9Z)) + octadecenoate (18:1(11Z)) + H+ | cytosol | - | Cre01.g002400.t1.1 or Cre03.g144524.t1.1 or Cre14.g611552.t1.1 or Cre14.g615550.t1.1 or Cre09.g391986.t1.1 or Cre03.g193500.t1.2 or Cre05.g234801.t1.1 or Cre06.g275150.t1.2 or Cre07.g325150.t1.1 or Cre12.g541352.t1.1 or Cre12.g541352.t2.1 or Cre12.g498750.t1.1 or Cre17.g698600.t1.1 or Cre17.g699100.t1.1 or Cre07.g322900.t1.1 | -
ACOADAGAT1819Z1819Z1819Z: acyl-CoA: diacylglycerol acyltransferase (18:1(9Z)) | 1,2-Diacyl-sn-glycerol (1,2-di-(9Z)-octadecenoyl, 18:1(9Z)/18:1(9Z)) + (9Z)-octadecenoyl-coa -> Triacylglycerol (18:1(9Z)/18:1(9Z)/18:1(9Z)) + CoA | cytosol | - | Cre01.g045903.t1.1 or Cre12.g557750.t1.1 or Cre03.g205050.t1.2 or Cre09.g386912.t1.1 or Cre06.g299050.t1.2 or Cre02.g079050.t1.1 | -
TAGAH1819Z1819Z1819Z: triacylglycerol acylhydrolase (18:1(9Z)/18:1(9Z)/18:1(9Z)) | Triacylglycerol (18:1(9Z)/18:1(9Z)/18:1(9Z)) + H2O -> 1,2-Diacyl-sn-glycerol (1,2-di-(9Z)-octadecenoyl, 18:1(9Z)/18:1(9Z)) + octadecenoate (18:1(9Z)) + H+ | cytosol | - | Cre01.g002400.t1.1 or Cre03.g144524.t1.1 or Cre14.g611552.t1.1 or Cre14.g615550.t1.1 or Cre09.g391986.t1.1 or Cre03.g193500.t1.2 or Cre05.g234801.t1.1 or Cre06.g275150.t1.2 or Cre07.g325150.t1.1 or Cre12.g541352.t1.1 or Cre12.g541352.t2.1 or Cre12.g498750.t1.1 or Cre17.g698600.t1.1 or Cre17.g699100.t1.1 or Cre07.g322900.t1.1 | -
ACOADAGAT1819Z1819Z1835Z9Z12Z: acyl-CoA: diacylglycerol acyltransferase (18:3(5Z,9Z,12Z)) | 1,2-Diacyl-sn-glycerol (1,2-di-(9Z)-octadecenoyl, 18:1(9Z)/18:1(9Z)) + pinolenyl-coa -> Triacylglycerol (18:1(9Z)/18:1(9Z)/18:3(5Z,9Z,12Z)) + CoA | cytosol | - | Cre01.g045903.t1.1 or Cre12.g557750.t1.1 or Cre03.g205050.t1.2 or Cre09.g386912.t1.1 or Cre06.g299050.t1.2 or Cre02.g079050.t1.1 | -
TAGAH1819Z1819Z1835Z9Z12Z: triacylglycerol acylhydrolase (18:1(9Z)/18:1(9Z)/18:3(5Z,9Z,12Z)) | Triacylglycerol (18:1(9Z)/18:1(9Z)/18:3(5Z,9Z,12Z)) + H2O -> 1,2-Diacyl-sn-glycerol (1,2-di-(9Z)-octadecenoyl, 18:1(9Z)/18:1(9Z)) + pinolenic acid (18:3(5Z,9Z,12Z)) + H+ | cytosol | - | Cre01.g002400.t1.1 or Cre03.g144524.t1.1 or Cre14.g611552.t1.1 or Cre14.g615550.t1.1 or Cre09.g391986.t1.1 or Cre03.g193500.t1.2 or Cre05.g234801.t1.1 or Cre06.g275150.t1.2 or Cre07.g325150.t1.1 or Cre12.g541352.t1.1 or Cre12.g541352.t2.1 or Cre12.g498750.t1.1 or Cre17.g698600.t1.1 or Cre17.g699100.t1.1 or Cre07.g322900.t1.1 | -
ACOADAGAT1819Z1819Z1845Z9Z12Z15Z: acyl-CoA: diacylglycerol acyltransferase (18:4(5Z,9Z,12Z,15Z)) | 1,2-Diacyl-sn-glycerol (1,2-di-(9Z)-octadecenoyl, 18:1(9Z)/18:1(9Z)) + coniferonyl-coa -> Triacylglycerol (18:1(9Z)/18:1(9Z)/18:4(5Z,9Z,12Z,15Z)) + CoA | cytosol | - | Cre01.g045903.t1.1 or Cre12.g557750.t1.1 or Cre03.g205050.t1.2 or Cre09.g386912.t1.1 or Cre06.g299050.t1.2 or Cre02.g079050.t1.1 | -
TAGAH1819Z1819Z1845Z9Z12Z15Z: triacylglycerol acylhydrolase (18:1(9Z)/18:1(9Z)/18:4(5Z,9Z,12Z,15Z)) | Triacylglycerol (18:1(9Z)/18:1(9Z)/18:4(5Z,9Z,12Z,15Z)) + H2O -> 1,2-Diacyl-sn-glycerol (1,2-di-(9Z)-octadecenoyl, 18:1(9Z)/18:1(9Z)) + coniferonic acid (18:4(5Z,9Z,12Z,15Z)) | cytosol | - | Cre01.g002400.t1.1 or Cre03.g144524.t1.1 or Cre14.g611552.t1.1 or Cre14.g615550.t1.1 or Cre09.g391986.t1.1 or Cre03.g193500.t1.2 or Cre05.g234801.t1.1 or Cre06.g275150.t1.2 or Cre07.g325150.t1.1 or Cre12.g541352.t1.1 or Cre12.g541352.t2.1 or Cre12.g498750.t1.1 or Cre17.g698600.t1.1 or Cre17.g699100.t1.1 or Cre07.g322900.t1.1 | -
ACPT1819Z1819Z: betaine lipid synthase (3-amino-3-carboxypropyltransferase) (18:1(9Z)/18:1(9Z)) | 1,2-Diacyl-sn-glycerol (1,2-di-(9Z)-octadecenoyl, 18:1(9Z)/18:1(9Z)) + S-Adenosyl-L-methionine -> diacylglycerolhomoserine (18:1(9Z)/18:1(9Z)) + 5-Methylthioadenosine + H+ | cytosol | - | Cre07.g324200.t1.2 | -
TM1819Z1819Z: betaine lipid synthase (trimethylase) (18:1(9Z)/18:1(9Z)) | diacylglycerolhomoserine (18:1(9Z)/18:1(9Z)) + 3 S-Adenosyl-L-methionine -> diacylglyceryl-N,N,N-trimethylhomoserine (18:1(9Z)/18:1(9Z)) + 3 S-Adenosyl-L-homocysteine + 3 H+ | cytosol | - | Cre07.g324200.t1.2 | -
DGTSDS1819Z1829Z12Z: oleate desaturase (18:1(9Z)/18:2(9Z,12Z)) (DGTS) | diacylglyceryl-N,N,N-trimethylhomoserine (18:1(9Z)/18:1(9Z)) + O2 + 2 NADH -> diacylglyceryl-N,N,N-trimethylhomoserine (18:1(9Z)/18:2(9Z,12Z)) + 2 H2O + 2 NAD+ | cytosol | - | Cre13.g590500.t1.1 or Cre17.g711150.t1.2 or Cre06.g288650.t1.2 | -
DGTSD5DS1819Z1835Z9Z12Z: delta5 desaturase (18:1(9Z)/18:3(5Z,9Z,12Z)) (DGTS) | diacylglyceryl-N,N,N-trimethylhomoserine (18:1(9Z)/18:2(9Z,12Z)) + O2 + 2 NADH -> diacylglyceryl-N,N,N-trimethylhomoserine (18:1(9Z)/18:3(5Z,9Z,12Z)) + 2 H2O + 2 NAD+ | cytosol | - | Cre10.g453600.t1.2 or Cre10.g453600.t2.1 or Cre13.g590500.t1.1 or Cre17.g711150.t1.2 or Cre06.g288650.t1.2 | -
DGTSDS1819Z1845Z9Z12Z15Z: linoleate desaturase (18:1(9Z)/18:4(5Z,9Z,12Z,15Z)) (DGTS) | diacylglyceryl-N,N,N-trimethylhomoserine (18:1(9Z)/18:3(5Z,9Z,12Z)) + O2 + 2 NADH -> diacylglyceryl-N,N,N-trimethylhomoserine (18:1(9Z)/18:4(5Z,9Z,12Z,15Z)) + 2 H2O + 2 NAD+ | cytosol | - | Cre01.g037600.t1.1 or Cre01.g037650.t1.2 or Cre01.g037700.t1.2 or Cre13.g590500.t1.1 or Cre17.g711150.t1.2 or Cre06.g288650.t1.2 | -
DGTSDS1829Z12Z1845Z9Z12Z15Z1: linoleate desaturase (18:2(9Z,12Z)/18:4(5Z,9Z,12Z,15Z)) | diacylglyceryl-N,N,N-trimethylhomoserine (18:1(9Z)/18:4(5Z,9Z,12Z,15Z)) + O2 + 2 NADH -> diacylglyceryl-N,N,N-trimethylhomoserine (18:2(9Z,12Z)/18:4(5Z,9Z,12Z,15Z)) + 2 H2O + 2 NAD+ | cytosol | - | Cre01.g037600.t1.1 or Cre01.g037650.t1.2 or Cre01.g037700.t1.2 or Cre13.g590500.t1.1 or Cre17.g711150.t1.2 or Cre06.g288650.t1.2 | -
DGTSDS1839Z12Z15Z1845Z9Z12Z15Z1: linoleate desaturase (18:3(9Z,12Z,15Z)/18:4(5Z,9Z,12Z,15Z)) | diacylglyceryl-N,N,N-trimethylhomoserine (18:2(9Z,12Z)/18:4(5Z,9Z,12Z,15Z)) + O2 + 2 NADH -> diacylglyceryl-N,N,N-trimethylhomoserine (18:3(9Z,12Z,15Z)/18:4(5Z,9Z,12Z,15Z)) + 2 H2O + 2 NAD+ | cytosol | - | Cre01.g037600.t1.1 or Cre01.g037650.t1.2 or Cre01.g037700.t1.2 or Cre13.g590500.t1.1 or Cre17.g711150.t1.2 or Cre06.g288650.t1.2 | -
DGTSDS1829Z12Z1835Z9Z12Z: oleate desaturase (18:2(9Z,12Z)/18:3(5Z,9Z,12Z)) (DGTS) | diacylglyceryl-N,N,N-trimethylhomoserine (18:1(9Z)/18:3(5Z,9Z,12Z)) + O2 + 2 NADH -> diacylglyceryl-N,N,N-trimethylhomoserine (18:2(9Z,12Z)/18:3(5Z,9Z,12Z)) + 2 H2O + 2 NAD+ | cytosol | - | Cre13.g590500.t1.1 or Cre17.g711150.t1.2 or Cre06.g288650.t1.2 | -
DGTSDS1829Z12Z1845Z9Z12Z15Z2: oleate desaturase (18:2(9Z,12Z)/18:4(5Z,9Z,12Z,15Z)) | diacylglyceryl-N,N,N-trimethylhomoserine (18:2(9Z,12Z)/18:3(5Z,9Z,12Z)) + O2 + 2 NADH -> diacylglyceryl-N,N,N-trimethylhomoserine (18:2(9Z,12Z)/18:4(5Z,9Z,12Z,15Z)) + 2 H2O + 2 NAD+ | cytosol | - | Cre13.g590500.t1.1 or Cre17.g711150.t1.2 or Cre06.g288650.t1.2 | -
DGTSDS1839Z12Z15Z1835Z9Z12Z: linoleate desaturase (18:3(9Z,12Z,15Z)/18:3(5Z,9Z,12Z)) | diacylglyceryl-N,N,N-trimethylhomoserine (18:2(9Z,12Z)/18:3(5Z,9Z,12Z)) + O2 + 2 NADH -> diacylglyceryl-N,N,N-trimethylhomoserine (18:3(9Z,12Z,15Z)/18:3(5Z,9Z,12Z)) + 2 H2O + 2 NAD+ | cytosol | - | Cre01.g037600.t1.1 or Cre01.g037650.t1.2 or Cre01.g037700.t1.2 or Cre13.g590500.t1.1 or Cre17.g711150.t1.2 or Cre06.g288650.t1.2 | -
DGTSDS1839Z12Z15Z1845Z9Z12Z15Z2: linoleate desaturase (18:3(9Z,12Z,15Z)/18:4(5Z,9Z,12Z,15Z)) | diacylglyceryl-N,N,N-trimethylhomoserine (18:3(9Z,12Z,15Z)/18:3(5Z,9Z,12Z)) + O2 + 2 NADH -> diacylglyceryl-N,N,N-trimethylhomoserine (18:3(9Z,12Z,15Z)/18:4(5Z,9Z,12Z,15Z)) + 2 H2O + 2 NAD+ | cytosol | - | Cre01.g037600.t1.1 or Cre01.g037650.t1.2 or Cre01.g037700.t1.2 or Cre13.g590500.t1.1 or Cre17.g711150.t1.2 or Cre06.g288650.t1.2 | -
DGTSDS1829Z12Z1829Z12Z2: oleate desaturase (18:2(9Z,12Z)/18:2(9Z,12Z)) | diacylglyceryl-N,N,N-trimethylhomoserine (18:1(9Z)/18:2(9Z,12Z)) + O2 + 2 NADH -> diacylglyceryl-N,N,N-trimethylhomoserine (18:2(9Z,12Z)/18:2(9Z,12Z)) + 2 H2O + 2 NAD+ | cytosol | - | Cre13.g590500.t1.1 or Cre17.g711150.t1.2 or Cre06.g288650.t1.2 | -
DGTSD5DS1829Z12Z1835Z9Z12Z: delta5 desaturase (18:2(9Z,12Z)/18:3(5Z,9Z,12Z)) | diacylglyceryl-N,N,N-trimethylhomoserine (18:2(9Z,12Z)/18:2(9Z,12Z)) + O2 + 2 NADH -> diacylglyceryl-N,N,N-trimethylhomoserine (18:2(9Z,12Z)/18:3(5Z,9Z,12Z)) + 2 H2O + 2 NAD+ | cytosol | - | Cre10.g453600.t1.2 or Cre10.g453600.t2.1 or Cre13.g590500.t1.1 or Cre17.g711150.t1.2 or Cre06.g288650.t1.2 | -
DGTSDS1829Z12Z1819Z: oleate desaturase (18:2(9Z,12Z)/18:1(9Z)) | diacylglyceryl-N,N,N-trimethylhomoserine (18:1(9Z)/18:1(9Z)) + O2 + 2 NADH -> diacylglyceryl-N,N,N-trimethylhomoserine (18:2(9Z,12Z)/18:1(9Z)) + 2 H2O + 2 NAD+ | cytosol | - | Cre13.g590500.t1.1 or Cre17.g711150.t1.2 or Cre06.g288650.t1.2 | -
DGTSDS1829Z12Z1829Z12Z1: oleate desaturase (18:2(9Z,12Z)/18:2(9Z,12Z)) | diacylglyceryl-N,N,N-trimethylhomoserine (18:2(9Z,12Z)/18:1(9Z)) + O2 + 2 NADH -> diacylglyceryl-N,N,N-trimethylhomoserine (18:2(9Z,12Z)/18:2(9Z,12Z)) + 2 H2O + 2 NAD+ | cytosol | - | Cre13.g590500.t1.1 or Cre17.g711150.t1.2 or Cre06.g288650.t1.2 | -
DGTSDS1839Z12Z15Z1819Z: linoleate desaturase (18:3(9Z,12Z,15Z)/18:1(9Z)) | diacylglyceryl-N,N,N-trimethylhomoserine (18:2(9Z,12Z)/18:1(9Z)) + O2 + 2 NADH -> diacylglyceryl-N,N,N-trimethylhomoserine (18:3(9Z,12Z,15Z)/18:1(9Z)) + 2 H2O + 2 NAD+ | cytosol | - | Cre01.g037600.t1.1 or Cre01.g037650.t1.2 or Cre01.g037700.t1.2 or Cre13.g590500.t1.1 or Cre17.g711150.t1.2 or Cre06.g288650.t1.2 | -
DAGAH1819Z1819Z: 1,2-diacyl-sn-glycerol acylhydrolase (18:1(9Z)/18:1(9Z)) | 1,2-Diacyl-sn-glycerol (1,2-di-(9Z)-octadecenoyl, 18:1(9Z)/18:1(9Z)) + H2O -> 1-monoacylglycerol (18:1(9Z)) + octadecenoate (18:1(9Z)) + H+ | cytosol | - | Cre01.g002400.t1.1 or Cre03.g144524.t1.1 or Cre14.g611552.t1.1 or Cre14.g615550.t1.1 or Cre09.g391986.t1.1 or Cre03.g193500.t1.2 or Cre05.g234801.t1.1 or Cre06.g275150.t1.2 or Cre07.g325150.t1.1 or Cre12.g541352.t1.1 or Cre12.g541352.t2.1 or Cre12.g498750.t1.1 or Cre17.g698600.t1.1 or Cre17.g699100.t1.1 or Cre07.g322900.t1.1 | -
DAGK1819Z1819Z: diacylglycerol kinase (18:1(9Z)/18:1(9Z)) | ATP + 1,2-Diacyl-sn-glycerol (1,2-di-(9Z)-octadecenoyl, 18:1(9Z)/18:1(9Z)) -> ADP + 1,2-di-(9Z)-octadecenoyl-sn-glycerol 3-phosphate + H+ | cytosol | - | Cre07.g312400.t1.1 or Cre07.g325550.t1.1 | -
PLDAGAT16018111Z1819Z4: phospholipid: diacylglycerol acyltransferase (18:1(9Z)) | 1,2-di-(9Z)-octadecenoyl-sn-glycerol 3-phosphate + 1,2-Diacyl-sn-glycerol (1-hexadecanoyl,2-(11Z)-octadecenoyl, 16:0/18:1(11Z)) -> 1-octadec-9-enoyl-sn-glycerol 3-phosphate + Triacylglycerol (16:0/18:1(11Z)/18:1(9Z)) | cytosol | - | Cre02.g106400.t1.1 | -
PLDAGAT1601819Z1819Z4: phospholipid: diacylglycerol acyltransferase (18:1(9Z)) | 1,2-di-(9Z)-octadecenoyl-sn-glycerol 3-phosphate + 1,2-Diacyl-sn-glycerol (1-hexadecanoyl,2-(9Z)-octadecenoyl, 16:0/18:1(9Z)) -> 1-octadec-9-enoyl-sn-glycerol 3-phosphate + Triacylglycerol (16:0/18:1(9Z)/18:1(9Z)) | cytosol | - | Cre02.g106400.t1.1 | -
PLDAGAT1801819Z1819Z4: phospholipid: diacylglycerol acyltransferase (18:1(9Z)) | 1,2-di-(9Z)-octadecenoyl-sn-glycerol 3-phosphate + 1,2-Diacyl-sn-glycerol (1-octadecanoyl,2-(9Z)-octadecenoyl, 18:0/18:1(9Z)) -> 1-octadec-9-enoyl-sn-glycerol 3-phosphate + Triacylglycerol (18:0/18:1(9Z)/18:1(9Z)) | cytosol | - | Cre02.g106400.t1.1 | -
PLDAGAT18111Z18111Z1819Z4: phospholipid: diacylglycerol acyltransferase (18:1(9Z)) | 1,2-di-(9Z)-octadecenoyl-sn-glycerol 3-phosphate + 1,2-Diacyl-sn-glycerol (1,2-di-(11Z)-octadecenoyl, 18:1(11Z)/18:1(11Z)) -> 1-octadec-9-enoyl-sn-glycerol 3-phosphate + Triacylglycerol (18:1(11Z)/18:1(11Z)/18:1(9Z)) | cytosol | - | Cre02.g106400.t1.1 | -
PLDAGAT18111Z1819Z1819Z4: phospholipid: diacylglycerol acyltransferase (18:1(9Z)) | 1,2-di-(9Z)-octadecenoyl-sn-glycerol 3-phosphate + 1,2-Diacyl-sn-glycerol (1-(11Z)-octadecenoyl,2-(9Z)-octadecenoyl, 18:1(11Z)/18:1(9Z)) -> 1-octadec-9-enoyl-sn-glycerol 3-phosphate + Triacylglycerol (18:1(11Z)/18:1(9Z)/18:1(9Z)) | cytosol | - | Cre02.g106400.t1.1 | -
PLDAGAT1819Z18111Z1819Z4: phospholipid: diacylglycerol acyltransferase (18:1(9Z)) | 1,2-di-(9Z)-octadecenoyl-sn-glycerol 3-phosphate + 1,2-Diacyl-sn-glycerol (1-(9Z)-octadecenoyl,2-(11Z)-octadecenoyl, 18:1(9Z)/18:1(11Z)) -> 1-octadec-9-enoyl-sn-glycerol 3-phosphate + Triacylglycerol (18:1(9Z)/18:1(11Z)/18:1(9Z)) | cytosol | - | Cre02.g106400.t1.1 | -